One subsystem of AGORA2 Treponema denticola ATCC 33521, a genome-scale metabolic model of Treponema denticola ATCC 33521, version 2.01: 15 reactions and 5 genes.

1. aconitase (half-reaction A, Citrate hydro-lyase), EC 4.2.1.3
   Citrate ⇌ cis-Aconitate + H2O  (cytosol)
   MetaNetX MNXR443

2. aconitase (half-reaction B, Isocitrate hydro-lyase), EC 4.2.1.3
   cis-Aconitate + H2O ⇌ Isocitrate  (cytosol)
   MetaNetX MNXR30609

3. isocitrate dehydrogenase NAD, EC 1.1.1.41
   Isocitrate + NAD+ ⇌ 2-Oxoglutarate + CO2 + NADH  (cytosol)
   MetaNetX MNXR31728

4. isocitrate dehydrogenase (NADP), EC 1.1.1.42
   Isocitrate + NADP+ ⇌ 2-Oxoglutarate + CO2 + NADPH  (cytosol)

5. Citrate Lyase, EC 4.1.3.6
   Citrate → Acetate + Oxaloacetate  (cytosol)
   Genes: HMPREF9735_RS07115 or HMPREF9735_RS07120 or HMPREF9735_RS07110
   Rhea 10763; KEGG R00362; MetaNetX MNXR96731

6. Malate Dehydrogenase, EC 1.1.1.299, 1.1.1.37
   L-malate + NAD+ ⇌ H+ + NADH + Oxaloacetate  (cytosol)
   Rhea 21435; KEGG R00342; MetaNetX MNXR101439

7. Oxaloacetate synthase, reversible, EC 2.3.3.1, 2.3.3.3, 4.1.3.7
   Citrate + CoA + H+ ⇌ Acetyl-CoA + H2O + Oxaloacetate  (cytosol)
   MetaNetX MNXR1298

8. phosphoenolpyruvate carboxykinase, EC 4.1.1.49
   ATP + Oxaloacetate ⇌ ADP + CO2 + Phosphoenolpyruvate  (cytosol)
   MetaNetX MNXR4383

9. succinate dehyrdogenase, EC 1.3.99.1
   FADH2 + Ubiquinone-8 ⇌ FAD + Ubiquinol-8  (cytosol)
   MetaNetX MNXR84240

10. fumarate reductase, EC 1.3.99.1
   Fumarate + Menaquinol 8 → Menaquinone 8 + Succinate  (cytosol)
   MetaNetX MNXR26704

11. succinate dehydrogenase, EC 1.3.5.2
   FAD + Succinate ⇌ FADH2 + Fumarate  (cytosol)
   MetaNetX MNXR82874

12. fumarate reductase, EC 1.3.99.1
   2-Demethylmenaquinol 8 + Fumarate → 2-Demethylmenaquinone 8 + Succinate  (cytosol)
   MetaNetX MNXR69006

13. succinate dehydrogenase (irreversible), EC 1.3.5.2
   Ubiquinone-8 + Succinate → Fumarate + Ubiquinol-8  (cytosol)
   MetaNetX MNXR69008

14. fumarate reductase, EC 1.3.99.1
   Fumarate + Ubiquinol-8 → Ubiquinone-8 + Succinate  (cytosol)

15. Fumarase, EC 4.2.1.2
   Fumarate + H2O ⇌ L-malate  (cytosol)
   Genes: HMPREF9735_RS07650 or HMPREF9735_RS07655
   Rhea 12463; KEGG R01082; MetaNetX MNXR99705

Subsystem: Citric acid cycle